Methane metabolism in Shewanella baltica
Subsystem of Shewanella_baltica_S4_bc04_testmultiplegenomes (TheMEMOLab/SalmonMicrobialGenomeAtlas_SMGA), a genome-scale metabolic model of Shewanella baltica. It holds 5 reactions and 4 genes.
The model file names no subsystems; reactions are grouped by the subsystem or pathway that their identifiers have in BiGG, VMH, KEGG or MetaCyc, so a group may be only a fragment of its pathway.

1. D Fructose 1 6 bisphosphate 1 phosphohydrolase (R_rxn00549), EC 3.1.3.11
   H2O + D-Fructose 1,6-bisphosphate → Phosphate + D-Fructose 6-phosphate  (cytosol)
   Genes: Shewanella_baltica_S4_bc04__testmultiplegenomes.RAST.CDS.908

2. D fructose 1 6 bisphosphate D glyceraldehyde 3 phosphate lyase glycerone phosphate forming (R_rxn00786), EC 4.1.2.13
   D-Fructose 1,6-bisphosphate ⇌ Dihydroxyacetone phosphate + Glyceraldehyde 3-phosphate  (cytosol)
   Genes: Shewanella_baltica_S4_bc04__testmultiplegenomes.RAST.CDS.1169

3. S Formylglutathione hydrolase (R_rxn00377), EC 3.1.2.12
   H2O + S-Formylglutathione ⇌ H+ + Reduced glutathione + Formate  (cytosol)
   Genes: Shewanella_baltica_S4_bc04__testmultiplegenomes.RAST.CDS.2656

4. S hydroxymethylglutathione synthase (R_rxn04791), EC 4.4.1.22
   Reduced glutathione + Formaldehyde ⇌ Hydroxymethylglutathione  (cytosol)
   Genes: unknown gene

5. S hydroxymethylglutathione dehydrogenase (R_rxn04792), EC 1.-.-.-, 1.1.1.284
   NAD+ + Hydroxymethylglutathione ⇌ H+ + NADH + S-Formylglutathione  (cytosol)
   Genes: Shewanella_baltica_S4_bc04__testmultiplegenomes.RAST.CDS.2655

Genes: Shewanella_baltica_S4_bc04__testmultiplegenomes.RAST.CDS.2656, Shewanella_baltica_S4_bc04__testmultiplegenomes.RAST.CDS.908, Shewanella_baltica_S4_bc04__testmultiplegenomes.RAST.CDS.1169, Shewanella_baltica_S4_bc04__testmultiplegenomes.RAST.CDS.2655